One subsystem of BiGGr 2605619_6, a genome-scale metabolic model of Escherichia coli O16:H48 (genome 2605619.6): 24 reactions and 24 genes.
The model file names no subsystems; reactions are grouped by the subsystem or pathway that their identifiers have in BiGG, VMH, KEGG or MetaCyc, so a group may be only a fragment of its pathway.

1. 3-deoxy-D-arabino-heptulosonate 7-phosphate synthetase, EC 2.5.1.54
   D-erythrose 4-phosphate(2-) + H2O + phosphonatoenolpyruvate -> 7-phospho-2-dehydro-3-deoxy-D-arabino-heptonate + phosphate  (cytosol)
   Genes: KBFNKLDD_01107 or KBFNKLDD_03030 or KBFNKLDD_02007
   Rhea 14717

2. 3-dehydroquinate synthase, EC 4.2.3.4
   7-phospho-2-dehydro-3-deoxy-D-arabino-heptonate -> 3-dehydroquinate + phosphate  (cytosol)
   Genes: KBFNKLDD_00325
   Rhea 21968

3. 3-dehydroquinate dehydratase, irreversible, EC 4.2.1.10
   3-dehydroquinate -> 3-dehydroshikimate + H2O  (cytosol)
   Genes: KBFNKLDD_02019
   Rhea 21096

4. shikimate dehydrogenase, EC 1.1.1.25, 1.1.1.282
   3-dehydroshikimate + hydron + NADPH(4-) <-> NADP(3-) + shikimate  (cytosol)
   Genes: KBFNKLDD_00436 or KBFNKLDD_02020
   Rhea 17737

5. Quinate dehydrogenase (NADP)
   NADP(3-) + (-)-quinic acid -> 3-dehydroquinate + 2 hydron + NADPH(4-)  (cytosol)
   Genes: KBFNKLDD_02020
   Rhea 18425

6. indole-3-glycerol-phosphate synthase, EC 4.1.1.48
   1-(2-carboxylatophenylamino)-1-deoxy-D-ribulose 5-phosphate(3-) + hydron -> (1S,2R)-1-C-(indol-3-yl)glycerol 3-phosphate(2-) + CO2 + H2O  (cytosol)
   Genes: KBFNKLDD_02458
   Rhea 23476

7. tryptophan synthase (indoleglycerol phosphate), EC 4.1.2.8, 4.2.1.20
   (1S,2R)-1-C-(indol-3-yl)glycerol 3-phosphate(2-) -> glyceraldehyde 3-phosphate(2-) + 3H-indole  (cytosol)
   Genes: KBFNKLDD_02460 and KBFNKLDD_02459

8. Tryptophanase (L-tryptophan), EC 4.1.99.1
   H2O + L-tryptophan zwitterion <-> 3H-indole + ammonium + pyruvate  (cytosol)
   Genes: KBFNKLDD_04465

9. tryptophan synthase (indole), EC 4.2.1.122, 4.2.1.20
   3H-indole + L-serine -> H2O + L-tryptophan zwitterion  (cytosol)
   Genes: KBFNKLDD_02460 and KBFNKLDD_02459

10. tryptophan synthase (indoleglycerol phosphate), EC 4.2.1.20
   (1S,2R)-1-C-(indol-3-yl)glycerol 3-phosphate(2-) + L-serine -> glyceraldehyde 3-phosphate(2-) + H2O + L-tryptophan zwitterion  (cytosol)
   Genes: KBFNKLDD_02460 and KBFNKLDD_02459

11. prephenate dehydratase, EC 4.2.1.51, 4.2.1.91
   hydron + prephenate(2-) -> CO2 + H2O + keto-phenylpyruvate  (cytosol)
   Genes: KBFNKLDD_01109

12. phenylalanine transaminase, EC 2.6.1.1, 2.6.1.5, 2.6.1.57
   2-oxoglutarate(2-) + L-phenylalanine zwitterion <-> L-glutamate(1-) + keto-phenylpyruvate  (cytosol)
   Genes: KBFNKLDD_04116 or KBFNKLDD_02794 or KBFNKLDD_04404
   Rhea 25152

13. tyrosine transaminase, EC 2.6.1.1, 2.6.1.5, 2.6.1.57
   2-oxoglutarate(2-) + L-tyrosine <-> 3-(4-hydroxyphenyl)pyruvate + L-glutamate(1-)  (cytosol)
   Genes: KBFNKLDD_04116 or KBFNKLDD_02794 or KBFNKLDD_04404
   Rhea 15093

14. shikimate kinase, EC 2.7.1.71
   ATP(4-) + shikimate -> ADP(3-) + hydron + 3-phosphonatoshikimate(3-)  (cytosol)
   Genes: KBFNKLDD_00324 or KBFNKLDD_03398
   Rhea 13121

15. 3-phosphoshikimate 1-carboxyvinyltransferase, EC 2.5.1.19
   phosphonatoenolpyruvate + 3-phosphonatoshikimate(3-) <-> 5-O-(1-carboxylatovinyl)-3-phosphonatoshikimate + phosphate  (cytosol)
   Genes: KBFNKLDD_02814
   Rhea 21256

16. chorismate synthase, EC 4.2.3.5
   5-O-(1-carboxylatovinyl)-3-phosphonatoshikimate -> chorismate(2-) + phosphate  (cytosol)
   Genes: KBFNKLDD_01376
   Rhea 21020

17. anthranilate synthase, EC 4.1.3.27
   chorismate(2-) + L-glutamine -> anthranilate + L-glutamate(1-) + hydron + pyruvate  (cytosol)
   Genes: KBFNKLDD_02457 and KBFNKLDD_02456
   Rhea 21732

18. anthranilate phosphoribosyltransferase, EC 2.4.2.18
   anthranilate + 5-O-phosphonato-alpha-D-ribofuranosyl diphosphate(5-) -> diphosphate(3-) + N-(5-phosphonato-beta-D-ribosyl)anthranilate  (cytosol)
   Genes: KBFNKLDD_02457
   Rhea 11768

19. phosphoribosylanthranilate isomerase (irreversible), EC 5.3.1.24
   N-(5-phosphonato-beta-D-ribosyl)anthranilate -> 1-(2-carboxylatophenylamino)-1-deoxy-D-ribulose 5-phosphate(3-)  (cytosol)
   Genes: KBFNKLDD_02458
   Rhea 21540

20. acetyl-CoA:anthranilate acetyltransferase
   acetyl-CoA(4-) + anthranilate -> N-acetylanthranilate + coenzyme A(4-)  (cytosol)
   Genes: KBFNKLDD_02255
   Rhea 28550

21. chorismate mutase, EC 5.4.99.5
   chorismate(2-) -> prephenate(2-)  (cytosol)
   Genes: KBFNKLDD_01109 or KBFNKLDD_01108

22. prephenate dehydrogenase, EC 1.3.1.12
   NAD(1-) + prephenate(2-) -> 3-(4-hydroxyphenyl)pyruvate + CO2 + NADH(2-)  (cytosol)
   Genes: KBFNKLDD_01108

23. phospho-L-tyrosine phosphatase (periplasmic)
   H2O + O(4)-phosphonatotyrosine(2-) -> phosphate + L-tyrosine  (periplasm)
   Genes: KBFNKLDD_04114

24. Quinate dehydrogenase, EC 1.1.1.24, 1.1.1.282
   NAD(1-) + (-)-quinic acid -> 3-dehydroquinate + 2 hydron + NADH(2-)  (cytosol)
   Genes: KBFNKLDD_02020
   Rhea 22364

Genes: KBFNKLDD_00436, KBFNKLDD_02020, KBFNKLDD_04465, KBFNKLDD_02460, KBFNKLDD_02459, KBFNKLDD_02814, KBFNKLDD_02457, KBFNKLDD_02456, KBFNKLDD_01109, KBFNKLDD_01108, KBFNKLDD_01376, KBFNKLDD_02458, KBFNKLDD_02019, KBFNKLDD_01107, KBFNKLDD_03030, KBFNKLDD_02007, KBFNKLDD_04116, KBFNKLDD_02794, KBFNKLDD_04404, KBFNKLDD_02255, KBFNKLDD_04114, KBFNKLDD_00324, KBFNKLDD_03398, KBFNKLDD_00325

Subsystem: Tyrosine, Tryptophan, and Phenylalanine Metabolism